A KEGG organism pathway
Organism: Bacillus velezensis CAU B946 (Prokaryotes > Bacteria > Bacilli > Bacillus)
Genes are placed on KEGG's reference pathway by orthology. The organism may not use every step.

Reaction sequence 1:
Step 1: Phosphatidate => CDP-diacylglycerol. CTP + Phosphatidate <=> Diphosphate + CDP-diacylglycerol (R01799, EC 2.7.7.41). Catalysed by phosphatidate cytidylyltransferase: cdsA (BACAU_1609).
Step 2: CDP-diacylglycerol => Phosphatidylserine. CDP-diacylglycerol + L-Serine <=> CMP + Phosphatidylserine (R01800, EC 2.7.8.8). Catalysed by CDP-diacylglycerol---serine O-phosphatidyltransferase: pssA (BACAU_0212).
Step 3: Phosphatidylserine => Phosphatidylethanolamine. Phosphatidylserine <=> Phosphatidylethanolamine + CO2 (R02055, EC 4.1.1.65). Catalysed by phosphatidylserine decarboxylase: psd (BACAU_0214).

Further reactions:
* 1,2-Diacyl-sn-glycerol => Phosphatidate. ATP + 1,2-Diacyl-sn-glycerol <=> ADP + Phosphatidate (R02240, EC 2.7.1.107). Catalysed by diacylglycerol kinase (ATP): yerQ (BACAU_0683).
* sn-Glycero-3-phosphocholine => sn-Glycerol 3-phosphate + Choline. sn-Glycero-3-phosphocholine + H2O <=> Choline + sn-Glycerol 3-phosphate (R01030, EC 3.1.4.46). Catalysed by glycerophosphoryl diester phosphodiesterase: glpQ1 (BACAU_0202), yhdW (BACAU_0945), yqiK (BACAU_2259), glpQ3 (BACAU_2763).
* sn-Glycerol 3-phosphate <=> Glycerone phosphate. sn-Glycerol 3-phosphate + NAD+ <=> Glycerone phosphate + NADH + H+ (R00842, EC 1.1.1.94). Catalysed by glycerol-3-phosphate dehydrogenase (NAD(P)+): gpsA (BACAU_2107).
* 1-Acyl-sn-glycerol 3-phosphate => Phosphatidate. Phosphatidate + CoA <=> 1-Acyl-sn-glycerol 3-phosphate + Acyl-CoA (R02241, EC 2.3.1.51). Catalysed by 1-acyl-sn-glycerol-3-phosphate acyltransferase: yhdO (BACAU_0937), ypkP (BACAU_2001).
* Glycerone phosphate => sn-Glycerol 1-phosphate. sn-Glycerol 1-phosphate + NAD+ <=> Glycerone phosphate + NADH + H+ (R05679, EC 1.1.1.261). Catalysed by glycerol-1-phosphate dehydrogenase [NAD(P)+]: araM (BACAU_2599).
* sn-Glycerol 1-phosphate => Heptaprenylglyceryl phosphate. sn-Glycerol 1-phosphate + all-trans-Heptaprenyl diphosphate <=> Heptaprenylglyceryl phosphate + Diphosphate (R12699, EC 2.5.1.-). Catalysed by heptaprenylglyceryl phosphate synthase: pcrB (BACAU_0671).
* Heptaprenylglycerol => Diacetylheptaprenylglycerol. Heptaprenylglycerol + 2 Acetyl-CoA <=> Diacetylheptaprenylglycerol + 2 CoA (R12701, EC 2.3.1.-). Catalysed by heptaprenylglycerol acetyltransferase: yvoF (BACAU_3245).
* Glycerone phosphate => sn-Glycerol 1-phosphate. sn-Glycerol 1-phosphate + NADP+ <=> Glycerone phosphate + NADPH + H+ (R05680, EC 1.1.1.261). Catalysed by glycerol-1-phosphate dehydrogenase [NAD(P)+]: araM.
* sn-Glycerol 3-phosphate <=> Glycerone phosphate. sn-Glycerol 3-phosphate + NADP+ <=> Glycerone phosphate + NADPH + H+ (R00844, EC 1.1.1.94). Catalysed by glycerol-3-phosphate dehydrogenase (NAD(P)+): gpsA.
* sn-Glycerol 3-phosphate <=> Glycerone phosphate. sn-Glycerol 3-phosphate + FAD <=> Glycerone phosphate + FADH2 (R00848, EC 1.1.5.3). Catalysed by glycerol-3-phosphate dehydrogenase: glpD (BACAU_0916).
* sn-Glycerol 3-phosphate => CDP-glycerol. CTP + sn-Glycerol 3-phosphate <=> Diphosphate + CDP-glycerol (R00856, EC 2.7.7.39). Catalysed by glycerol-3-phosphate cytidylyltransferase: tagD (BACAU_3317).
* sn-Glycerol 3-phosphate => 1-Acyl-sn-glycerol 3-phosphate. Acyl phosphate + sn-Glycerol 3-phosphate <=> 1-Acyl-sn-glycerol 3-phosphate + Orthophosphate (R12241, EC 2.3.1.275). Catalysed by acyl phosphate:glycerol-3-phosphate acyltransferase: yneS (BACAU_1747).
* sn-Glycero-3-phosphoethanolamine => Ethanolamine + sn-Glycerol 3-phosphate. sn-Glycero-3-phosphoethanolamine + H2O <=> Ethanolamine + sn-Glycerol 3-phosphate (R01470, EC 3.1.4.46). Catalysed by glycerophosphoryl diester phosphodiesterase: glpQ1, yhdW, yqiK, glpQ3.
* CDP-diacylglycerol => Phosphatidylglycerophosphate. CDP-diacylglycerol + sn-Glycerol 3-phosphate <=> CMP + Phosphatidylglycerophosphate (R01801, EC 2.7.8.5). Catalysed by CDP-diacylglycerol---glycerol-3-phosphate 3-phosphatidyltransferase: pgsA (BACAU_1647).
* Phosphatidylglycerol => Cardiolipin. 2 Phosphatidylglycerol <=> Cardiolipin + Glycerol (R07390, EC 2.7.8.-). Catalysed by cardiolipin synthase A/B: ywnE (BACAU_3409), ywjE (BACAU_3468), cls (BACAU_3472).

Other genes on the map:
* ytpA (BACAU_2765): lysophospholipase [K01048; EC 3.1.1.5]

The pathway described above: Glycerophospholipid metabolism - Bacillus velezensis CAU B946
KEGG pathway baq00564
Class: Metabolism > Lipid metabolism

Modules complete in this genome:
* Phosphatidylethanolamine (PE) biosynthesis, PA => PS => PE (M00093)
